A KEGG organism pathway
Organism: Streptomyces gilvosporeus (Prokaryotes > Bacteria > Actinomycetota > Streptomyces)
Genes are placed on KEGG's reference pathway by orthology. The organism may not use every step.

[Reaction sequence 1]
1) beta-D-Glucose 6-phosphate => D-Glucono-1,5-lactone 6-phosphate. beta-D-Glucose 6-phosphate + NADP+ <=> D-Glucono-1,5-lactone 6-phosphate + NADPH + H+ (R02736, EC 1.1.1.363, 1.1.1.49). Catalysed by glucose-6-phosphate 1-dehydrogenase: B1H19_11620. Alternatively: beta-D-Glucose 6-phosphate + NAD+ <=> D-Glucono-1,5-lactone 6-phosphate + NADH + H+ (R10907, EC 1.1.1.363). Catalysed by glucose-6-phosphate 1-dehydrogenase: B1H19_11620.
2) D-Glucono-1,5-lactone 6-phosphate => 6-Phospho-D-gluconate. D-Glucono-1,5-lactone 6-phosphate + H2O <=> 6-Phospho-D-gluconate (R02035, EC 3.1.1.31). Catalysed by 6-phosphogluconolactonase: B1H19_11630.
3) 6-Phospho-D-gluconate => D-Ribulose 5-phosphate. 6-Phospho-D-gluconate + NADP+ <=> D-Ribulose 5-phosphate + CO2 + NADPH + H+ (R01528, EC 1.1.1.44). Catalysed by 6-phosphogluconate dehydrogenase: B1H19_21375. Alternatively: 6-Phospho-D-gluconate + NAD+ <=> D-Ribulose 5-phosphate + CO2 + NADH + H+ (R10221, EC 1.1.1.343). Catalysed by 6-phosphogluconate dehydrogenase: B1H19_21375.
4) D-Ribulose 5-phosphate <=> D-Xylulose 5-phosphate (R01529, EC 5.1.3.1). Catalysed by ribulose-phosphate 3-epimerase: B1H19_09315.
5) From the product of step 3: D-Ribulose 5-phosphate <=> D-Ribose 5-phosphate. D-Ribose 5-phosphate <=> D-Ribulose 5-phosphate (R01056, EC 5.3.1.6). Catalysed by ribose 5-phosphate isomerase B: B1H19_15095.
6) D-Ribose 5-phosphate + D-Xylulose 5-phosphate <=> Sedoheptulose 7-phosphate + D-Glyceraldehyde 3-phosphate. Sedoheptulose 7-phosphate + D-Glyceraldehyde 3-phosphate <=> D-Ribose 5-phosphate + D-Xylulose 5-phosphate (R01641, EC 2.2.1.1). Catalysed by transketolase: B1H19_11610.
7) Sedoheptulose 7-phosphate + D-Glyceraldehyde 3-phosphate <=> D-Erythrose 4-phosphate + D-Fructose 6-phosphate (R08575, EC 2.2.1.2). Catalysed by transaldolase: B1H19_11615, B1H19_33030, B1H19_33050.
8) D-Erythrose 4-phosphate + D-Xylulose 5-phosphate <=> D-Fructose 6-phosphate + D-Glyceraldehyde 3-phosphate. D-Fructose 6-phosphate + D-Glyceraldehyde 3-phosphate <=> D-Erythrose 4-phosphate + D-Xylulose 5-phosphate (R01067, EC 2.2.1.1). Catalysed by transketolase: B1H19_11610.
9) D-Fructose 6-phosphate <=> alpha-D-Glucose 6-phosphate. alpha-D-Glucose 6-phosphate <=> D-Fructose 6-phosphate (R13199, EC 5.3.1.9). Catalysed by glucose-6-phosphate isomerase: B1H19_11635.
10) alpha-D-Glucose 6-phosphate <=> beta-D-Glucose 6-phosphate (R02739, EC 5.3.1.9). Catalysed by glucose-6-phosphate isomerase: B1H19_11635.

[Reaction sequence 2]
1) alpha-D-Glucose => alpha-D-Glucose 6-phosphate. ATP + alpha-D-Glucose <=> ADP + alpha-D-Glucose 6-phosphate (R01786, EC 2.7.1.2). Catalysed by glucokinase: B1H19_08640, B1H19_12555, B1H19_24440, B1H19_32075. Alternatively: Polyphosphate + alpha-D-Glucose <=> Polyphosphate + alpha-D-Glucose 6-phosphate (R02189, EC 2.7.1.63). Catalysed by polyphosphate glucokinase: B1H19_26285.
2) alpha-D-Glucose 6-phosphate <=> D-Fructose 6-phosphate. Reaction R13199 (B1H19_11635), as in step 9 of reaction sequence 1.
3) D-Fructose 6-phosphate => D-Fructose 1,6-bisphosphate. ATP + D-Fructose 6-phosphate <=> ADP + D-Fructose 1,6-bisphosphate (R00756, EC 2.7.1.11). Catalysed by 6-phosphofructokinase 2: B1H19_03500; ATP-dependent phosphofructokinase / diphosphate-dependent phosphofructokinase: B1H19_12520, B1H19_27770, B1H19_36835.
4) D-Fructose 1,6-bisphosphate <=> Glycerone phosphate + D-Glyceraldehyde 3-phosphate (R01068, EC 4.1.2.13). Catalysed by fructose-bisphosphate aldolase, class II: B1H19_20200, B1H19_34135.
5) Glycerone phosphate <=> D-Glyceraldehyde 3-phosphate. D-Glyceraldehyde 3-phosphate <=> Glycerone phosphate (R01015, EC 5.3.1.1). Catalysed by triosephosphate isomerase (TIM): B1H19_11650.
6) D-Glyceraldehyde 3-phosphate <=> 3-Phospho-D-glyceroyl phosphate. D-Glyceraldehyde 3-phosphate + Orthophosphate + NAD+ <=> 3-Phospho-D-glyceroyl phosphate + NADH + H+ (R01061, EC 1.2.1.12). Catalysed by glyceraldehyde 3-phosphate dehydrogenase (phosphorylating): B1H19_11660, B1H19_30860.
7) 3-Phospho-D-glyceroyl phosphate <=> 3-Phospho-D-glycerate. ATP + 3-Phospho-D-glycerate <=> ADP + 3-Phospho-D-glyceroyl phosphate (R01512, EC 2.7.2.3). Catalysed by phosphoglycerate kinase: B1H19_11655.
8) 3-Phospho-D-glycerate <=> 2-Phospho-D-glycerate. 2-Phospho-D-glycerate <=> 3-Phospho-D-glycerate (R01518, EC 5.4.2.11). Catalysed by 2,3-bisphosphoglycerate-dependent phosphoglycerate mutase: B1H19_24270.
9) 2-Phospho-D-glycerate <=> Phosphoenolpyruvate. 2-Phospho-D-glycerate <=> Phosphoenolpyruvate + H2O (R00658, EC 4.2.1.11). Catalysed by enolase 1/2/3: B1H19_01035, B1H19_17115.
10) Phosphoenolpyruvate => Pyruvate. ATP + Pyruvate <=> ADP + Phosphoenolpyruvate (R00200, EC 2.7.1.40). Catalysed by pyruvate kinase: B1H19_11945, B1H19_27755.

[Reaction sequence 3]
1) Acetyl-CoA + Oxaloacetate <=> Citrate. Citrate + CoA <=> Acetyl-CoA + H2O + Oxaloacetate (R00351, EC 2.3.3.1). Catalysed by citrate synthase: B1H19_15530, B1H19_24845, B1H19_29775, B1H19_29780.
2) Citrate => Isocitrate. Citrate <=> cis-Aconitate + H2O (R01325, EC 4.2.1.3). Catalysed by aconitate hydratase: B1H19_30430. Then: Isocitrate <=> cis-Aconitate + H2O (R01900, EC 4.2.1.3). Catalysed by aconitate hydratase: B1H19_30430. Alternatively: Citrate <=> Isocitrate (R01324, EC 4.2.1.3). Catalysed by aconitate hydratase: B1H19_30430.
3) Isocitrate => 2-Oxoglutarate. Isocitrate + NADP+ <=> Oxalosuccinate + NADPH + H+ (R01899, EC 1.1.1.42). Catalysed by isocitrate dehydrogenase: B1H19_09320, B1H19_25200. Then: Oxalosuccinate <=> 2-Oxoglutarate + CO2 (R00268, EC 1.1.1.42). Catalysed by isocitrate dehydrogenase: B1H19_09320, B1H19_25200. Alternatively: Isocitrate + NADP+ <=> 2-Oxoglutarate + CO2 + NADPH + H+ (R00267, EC 1.1.1.42). Catalysed by isocitrate dehydrogenase: B1H19_09320, B1H19_25200.
4) 2-Oxoglutarate + Enzyme N6-(lipoyl)lysine => [Dihydrolipoyllysine-residue succinyltransferase] S-succinyldihydrolipoyllysine. 2-Oxoglutarate + Thiamin diphosphate <=> 3-Carboxy-1-hydroxypropyl-ThPP + CO2 (R00621, EC 1.2.4.2). Catalysed by multifunctional 2-oxoglutarate metabolism enzyme: B1H19_27275. Then: 3-Carboxy-1-hydroxypropyl-ThPP + Enzyme N6-(lipoyl)lysine <=> [Dihydrolipoyllysine-residue succinyltransferase] S-succinyldihydrolipoyllysine + Thiamin diphosphate (R03316, EC 1.2.4.2). Catalysed by multifunctional 2-oxoglutarate metabolism enzyme: B1H19_27275. Alternatively: 2-Oxoglutarate + Enzyme N6-(lipoyl)lysine <=> [Dihydrolipoyllysine-residue succinyltransferase] S-succinyldihydrolipoyllysine + CO2 (R01700, EC 1.2.4.2). Catalysed by multifunctional 2-oxoglutarate metabolism enzyme: B1H19_27275.
5) [Dihydrolipoyllysine-residue succinyltransferase] S-succinyldihydrolipoyllysine => Succinyl-CoA + Enzyme N6-(dihydrolipoyl)lysine. Succinyl-CoA + Enzyme N6-(dihydrolipoyl)lysine <=> CoA + [Dihydrolipoyllysine-residue succinyltransferase] S-succinyldihydrolipoyllysine (R02570, EC 2.3.1.61). Catalysed by multifunctional 2-oxoglutarate metabolism enzyme: B1H19_27275.
6) Enzyme N6-(dihydrolipoyl)lysine => Enzyme N6-(lipoyl)lysine. Enzyme N6-(dihydrolipoyl)lysine + NAD+ <=> Enzyme N6-(lipoyl)lysine + NADH + H+ (R07618, EC 1.8.1.4). Catalysed by dihydrolipoyl dehydrogenase: B1H19_12805.
Alternative to steps 4-5: 2-Oxoglutarate <=> Succinyl-CoA. 2 Reduced ferredoxin + Succinyl-CoA + CO2 + 2 H+ <=> 2 Oxidized ferredoxin + 2-Oxoglutarate + CoA (R01197, EC 1.2.7.11, 1.2.7.3). Catalysed by 2-oxoglutarate/2-oxoacid ferredoxin oxidoreductase subunit alpha: B1H19_18870; 2-oxoglutarate/2-oxoacid ferredoxin oxidoreductase subunit beta: B1H19_18875.
7) Succinyl-CoA <=> Succinate. ATP + Succinate + CoA <=> ADP + Orthophosphate + Succinyl-CoA (R00405, EC 6.2.1.5). Catalysed by succinyl-CoA synthetase alpha subunit: B1H19_25150; succinyl-CoA synthetase beta subunit: B1H19_25145.
8) Succinate <=> Fumarate. Quinone + Succinate <=> Hydroquinone + Fumarate (R02164, EC 1.3.5.1). Catalysed by succinate dehydrogenase flavoprotein subunit: sdhA (B1H19_12130), B1H19_25435, B1H19_26360; succinate dehydrogenase iron-sulfur subunit: B1H19_12135, B1H19_25430, B1H19_26355; succinate dehydrogenase cytochrome b subunit: B1H19_12125, B1H19_25445; succinate dehydrogenase membrane anchor subunit: B1H19_25440.
9) Fumarate <=> (S)-Malate. (S)-Malate <=> Fumarate + H2O (R01082, EC 4.2.1.2). Catalysed by fumarate hydratase, class I: B1H19_26235; fumarate hydratase, class II: aspA (B1H19_26225).
10) (S)-Malate <=> Oxaloacetate. (S)-Malate + NAD+ <=> Oxaloacetate + NADH + H+ (R00342, EC 1.1.1.37). Catalysed by malate dehydrogenase: B1H19_25205.

[Reaction sequence 4]
1) Glycine + Lipoylprotein <=> [Protein]-S8-aminomethyldihydrolipoyllysine + CO2 (R03425, EC 1.4.4.2). Catalysed by glycine cleavage system P protein (glycine dehydrogenase): B1H19_07640.
2) [Protein]-S8-aminomethyldihydrolipoyllysine + Tetrahydrofolate <=> Dihydrolipoylprotein + 5,10-Methylenetetrahydrofolate + Ammonia (R04125, EC 2.1.2.10). Catalysed by glycine cleavage system T protein (aminomethyltransferase): B1H19_27975.
3) Dihydrolipoylprotein => Lipoylprotein. Dihydrolipoylprotein + NAD+ <=> Lipoylprotein + NADH + H+ (R03815, EC 1.8.1.4). Catalysed by dihydrolipoyl dehydrogenase: B1H19_12805.
4) From the substrate of step 2: Glycine + Tetrahydrofolate => Ammonia + 5,10-Methylenetetrahydrofolate. Glycine + Tetrahydrofolate + NAD+ <=> 5,10-Methylenetetrahydrofolate + Ammonia + CO2 + NADH + H+ (R01221, EC 1.4.1.27). Catalysed by glycine cleavage system P protein (glycine dehydrogenase): B1H19_07640; dihydrolipoyl dehydrogenase: B1H19_12805; glycine cleavage system T protein (aminomethyltransferase): B1H19_27975; glycine cleavage system H protein: B1H19_27970.

[Reaction sequence 5]
1) 3-Phospho-D-glycerate => 3-Phosphonooxypyruvate. 3-Phospho-D-glycerate + NAD+ <=> 3-Phosphonooxypyruvate + NADH + H+ (R01513, EC 1.1.1.95). Catalysed by D-3-phosphoglycerate dehydrogenase / 2-oxoglutarate reductase: B1H19_28220, B1H19_34975.
2) 3-Phosphonooxypyruvate => O-Phospho-L-serine. O-Phospho-L-serine + 2-Oxoglutarate <=> 3-Phosphonooxypyruvate + L-Glutamate (R04173, EC 2.6.1.52). Catalysed by phosphoserine aminotransferase: B1H19_24740.
3) O-Phospho-L-serine => L-Serine. O-Phospho-L-serine + H2O <=> L-Serine + Orthophosphate (R00582, EC 3.1.3.3). Catalysed by phosphoserine phosphatase: B1H19_11130, B1H19_21635.

[Reaction sequence 6]
1) Propanoyl-CoA => (S)-Methylmalonyl-CoA. ATP + Propanoyl-CoA + HCO3- <=> ADP + Orthophosphate + (S)-Methylmalonyl-CoA (R01859, EC 6.4.1.3). Catalysed by propionyl-CoA carboxylase beta subunit: B1H19_30810; acetyl-CoA/propionyl-CoA/long-chain acyl-CoA carboxylase, biotin carboxylase, biotin carboxyl carrier protein: B1H19_25780, B1H19_30795; propionyl-CoA/long-chain acyl-CoA carboxylase carboxyl transferase subunit: B1H19_25825; acyl-CoA carboxylase epsilon subunit: B1H19_25820.
2) (S)-Methylmalonyl-CoA => (R)-Methylmalonyl-CoA. (R)-Methylmalonyl-CoA <=> (S)-Methylmalonyl-CoA (R02765, EC 5.1.99.1). Catalysed by methylmalonyl-CoA/ethylmalonyl-CoA epimerase: B1H19_27645, B1H19_35565.
3) (R)-Methylmalonyl-CoA <=> Succinyl-CoA (R00833, EC 5.4.99.2). Catalysed by methylmalonyl-CoA mutase: B1H19_34035, B1H19_34040; methylmalonyl-CoA mutase, N-terminal domain: B1H19_25470.

[Reaction sequence 7]
1) Acetyl-CoA <=> Acetyl phosphate. Acetyl-CoA + Orthophosphate <=> CoA + Acetyl phosphate (R00230, EC 2.3.1.8). Catalysed by phosphate acetyltransferase: B1H19_27765.
2) Acetyl phosphate <=> Acetate. ATP + Acetate <=> ADP + Acetyl phosphate (R00315, EC 2.7.2.1). Catalysed by acetate kinase: B1H19_27760.

[Reaction sequence 8 (genes listed for only part of it)]
1) CO2 + D-Ribulose 1,5-bisphosphate => 3-Phospho-D-glycerate. Reaction R00024. No gene is listed for this step.
2) 3-Phospho-D-glycerate <=> 3-Phospho-D-glyceroyl phosphate. Reaction R01512 (B1H19_11655), as in step 7 of reaction sequence 2.
3) 3-Phospho-D-glyceroyl phosphate <=> D-Glyceraldehyde 3-phosphate. Reaction R01061 (B1H19_11660, B1H19_30860), as in step 6 of reaction sequence 2.
4) D-Glyceraldehyde 3-phosphate <=> Glycerone phosphate. Reaction R01015 (B1H19_11650), as in step 5 of reaction sequence 2.
5) D-Glyceraldehyde 3-phosphate + Glycerone phosphate <=> D-Fructose 1,6-bisphosphate. Reaction R01068 (B1H19_20200, B1H19_34135), as in step 4 of reaction sequence 2.
6) D-Fructose 1,6-bisphosphate => D-Fructose 6-phosphate. D-Fructose 1,6-bisphosphate + H2O <=> D-Fructose 6-phosphate + Orthophosphate (R00762, EC 3.1.3.11). Catalysed by fructose-1,6-bisphosphatase II: B1H19_26250.
7) D-Fructose 6-phosphate + D-Glyceraldehyde 3-phosphate <=> D-Erythrose 4-phosphate + D-Xylulose 5-phosphate. Reaction R01067 (B1H19_11610), as in step 8 of reaction sequence 1.
8) D-Erythrose 4-phosphate + Glycerone phosphate => Sedoheptulose 1,7-bisphosphate. Sedoheptulose 1,7-bisphosphate <=> Glycerone phosphate + D-Erythrose 4-phosphate (R01829, EC 4.1.2.13). Catalysed by fructose-bisphosphate aldolase, class II: B1H19_20200, B1H19_34135.
9) From the product of step 7: D-Erythrose 4-phosphate + D-Fructose 6-phosphate <=> Sedoheptulose 7-phosphate + D-Glyceraldehyde 3-phosphate. Reaction R08575 (B1H19_11615, B1H19_33030, B1H19_33050), as in step 7 of reaction sequence 1.
10) From the product of step 8: Sedoheptulose 1,7-bisphosphate => Sedoheptulose 7-phosphate. Reaction R01845. No gene is listed for this step.
11) Sedoheptulose 7-phosphate + D-Glyceraldehyde 3-phosphate <=> D-Ribose 5-phosphate + D-Xylulose 5-phosphate. Reaction R01641 (B1H19_11610), as in step 6 of reaction sequence 1.
12) D-Ribose 5-phosphate <=> D-Ribulose 5-phosphate. Reaction R01056 (B1H19_15095), as in step 5 of reaction sequence 1.
13) From the product of step 11: D-Xylulose 5-phosphate <=> D-Ribulose 5-phosphate. Reaction R01529 (B1H19_09315), as in step 4 of reaction sequence 1.
14) D-Ribulose 5-phosphate => D-Ribulose 1,5-bisphosphate. Reaction R01523. No gene is listed for this step.

[Reaction sequence 9 (genes listed for only part of it)]
1) Acetyl-CoA <=> Pyruvate. 2 Reduced ferredoxin + Acetyl-CoA + CO2 + 2 H+ <=> 2 Oxidized ferredoxin + Pyruvate + CoA (R01196, EC 1.2.7.11). Catalysed by 2-oxoglutarate/2-oxoacid ferredoxin oxidoreductase subunit alpha: B1H19_18870; 2-oxoglutarate/2-oxoacid ferredoxin oxidoreductase subunit beta: B1H19_18875.
2) Pyruvate => Phosphoenolpyruvate. ATP + Pyruvate + Orthophosphate <=> AMP + Phosphoenolpyruvate + Diphosphate (R00206, EC 2.7.9.1). Catalysed by pyruvate, orthophosphate dikinase: B1H19_14500.
3) Phosphoenolpyruvate => Oxaloacetate. Orthophosphate + Oxaloacetate <=> H2O + Phosphoenolpyruvate + CO2 (R00345, EC 4.1.1.31). Catalysed by phosphoenolpyruvate carboxylase: B1H19_17265.
4) Oxaloacetate <=> (S)-Malate. Reaction R00342 (B1H19_25205), as in step 10 of reaction sequence 3.
5) (S)-Malate <=> Fumarate. Reaction R01082 (B1H19_26235, aspA), as in step 9 of reaction sequence 3.
6) Fumarate <=> Succinate. Reaction R02164 (sdhA, B1H19_25435, B1H19_26360, B1H19_12135, B1H19_25430, B1H19_26355, B1H19_12125, B1H19_25445, B1H19_25440), as in step 8 of reaction sequence 3.
7) Succinate <=> Succinyl-CoA. Reaction R00405 (B1H19_25150, B1H19_25145), as in step 7 of reaction sequence 3.
8) Succinyl-CoA <=> 2-Oxoglutarate. Reaction R01197 (B1H19_18870, B1H19_18875), as in the alternative to steps 4-5 of reaction sequence 3.
9) 2-Oxoglutarate <=> Isocitrate. Reaction R00267 (B1H19_09320, B1H19_25200), as in step 3 of reaction sequence 3.
10) Isocitrate => cis-Aconitate. Reaction R01900 (B1H19_30430), as in step 2 of reaction sequence 3.
11) cis-Aconitate => Citrate. Reaction R01325 (B1H19_30430), as in step 2 of reaction sequence 3.
12) Citrate => (3S)-Citryl-CoA. Reaction R01322. No gene is listed for this step.
13) (3S)-Citryl-CoA => Oxaloacetate + Acetyl-CoA. Reaction R00354. No gene is listed for this step.

[Reaction sequence 10 (genes listed for only part of it)]
1) Glycine => L-Serine. 5,10-Methylenetetrahydrofolate + Glycine + H2O <=> Tetrahydrofolate + L-Serine (R00945, EC 2.1.2.1). Catalysed by glycine hydroxymethyltransferase: glyA (B1H19_25350), B1H19_27490, B1H19_27965.
2) L-Serine => Hydroxypyruvate. Reaction R00588. No gene is listed for this step.
3) Hydroxypyruvate => D-Glycerate. Reaction R01388. No gene is listed for this step.
4) D-Glycerate => 2-Phospho-D-glycerate. Reaction R08572. No gene is listed for this step.
5) 2-Phospho-D-glycerate <=> Phosphoenolpyruvate. Reaction R00658 (B1H19_01035, B1H19_17115), as in step 9 of reaction sequence 2.
6) Phosphoenolpyruvate => Oxaloacetate. Reaction R00345 (B1H19_17265), as in step 3 of reaction sequence 9.
7) Oxaloacetate <=> (S)-Malate. Reaction R00342 (B1H19_25205), as in step 10 of reaction sequence 3.
8) (S)-Malate => L-Malyl-CoA. Reaction R01256. No gene is listed for this step.
9) L-Malyl-CoA <=> Glyoxylate. L-Malyl-CoA <=> Acetyl-CoA + Glyoxylate (R00473, EC 4.1.3.24). Catalysed by malyl-CoA/(S)-citramalyl-CoA lyase: B1H19_20540.
10) Glyoxylate => Glycine. Reaction R00588. No gene is listed for this step.

[Reaction sequence 11 (genes listed for only part of it)]
1) D-Gluconic acid => 2-Dehydro-3-deoxy-D-gluconate. Reaction R01538. No gene is listed for this step.
2) 2-Dehydro-3-deoxy-D-gluconate => 2-Dehydro-3-deoxy-6-phospho-D-gluconate. ATP + 2-Dehydro-3-deoxy-D-gluconate <=> ADP + 2-Dehydro-3-deoxy-6-phospho-D-gluconate (R01541, EC 2.7.1.45). Catalysed by 2-dehydro-3-deoxygluconokinase: B1H19_13955, B1H19_26040.
3) 2-Dehydro-3-deoxy-6-phospho-D-gluconate <=> D-Glyceraldehyde 3-phosphate + Pyruvate (R05605, EC 4.1.2.14). Catalysed by 2-dehydro-3-deoxyphosphogluconate aldolase / (4S)-4-hydroxy-2-oxoglutarate aldolase: B1H19_13330, B1H19_13950, B1H19_32030.
4) D-Glyceraldehyde 3-phosphate <=> 3-Phospho-D-glyceroyl phosphate. Reaction R01061 (B1H19_11660, B1H19_30860), as in step 6 of reaction sequence 2.
5) 3-Phospho-D-glyceroyl phosphate <=> 3-Phospho-D-glycerate. Reaction R01512 (B1H19_11655), as in step 7 of reaction sequence 2.

[Further reactions]
Acetyl-CoA => Malonyl-CoA. ATP + Acetyl-CoA + HCO3- <=> ADP + Orthophosphate + Malonyl-CoA (R00742, EC 6.4.1.2). Catalysed by acetyl-CoA/propionyl-CoA/long-chain acyl-CoA carboxylase, biotin carboxylase, biotin carboxyl carrier protein: B1H19_25780, B1H19_30795.
3-Hydroxypropionyl-CoA => Propenoyl-CoA. 3-Hydroxypropionyl-CoA <=> Propenoyl-CoA + H2O (R03045, EC 4.2.1.17). Catalysed by 3-hydroxyacyl-CoA dehydrogenase / enoyl-CoA hydratase / 3-hydroxybutyryl-CoA epimerase: B1H19_34205.
Propanoyl-CoA <=> L-erythro-3-Methylmalyl-CoA. Propanoyl-CoA + Glyoxylate <=> L-erythro-3-Methylmalyl-CoA (R00934, EC 4.1.3.24). Catalysed by malyl-CoA/(S)-citramalyl-CoA lyase: B1H19_20540.
(3S)-Citramalyl-CoA <=> Acetyl-CoA + Pyruvate (R00237, EC 4.1.3.25). Catalysed by malyl-CoA/(S)-citramalyl-CoA lyase: B1H19_20540.
Crotonoyl-CoA <=> (S)-3-Hydroxybutanoyl-CoA. (S)-3-Hydroxybutanoyl-CoA <=> Crotonoyl-CoA + H2O (R03026, EC 4.2.1.17). Catalysed by 3-hydroxyacyl-CoA dehydrogenase / enoyl-CoA hydratase / 3-hydroxybutyryl-CoA epimerase: B1H19_34205.
(S)-3-Hydroxybutanoyl-CoA <=> Acetoacetyl-CoA. (S)-3-Hydroxybutanoyl-CoA + NAD+ <=> Acetoacetyl-CoA + NADH + H+ (R01975, EC 1.1.1.35). Catalysed by 3-hydroxyacyl-CoA dehydrogenase / enoyl-CoA hydratase / 3-hydroxybutyryl-CoA epimerase: B1H19_34205.
Acetoacetyl-CoA <=> Acetyl-CoA. 2 Acetyl-CoA <=> CoA + Acetoacetyl-CoA (R00238, EC 2.3.1.9). Catalysed by acetyl-CoA C-acetyltransferase: B1H19_07960, B1H19_13490, B1H19_17040, B1H19_27650, B1H19_34200, B1H19_37120.
(2S)-Ethylmalonyl-CoA <=> (2R)-Ethylmalonyl-CoA (R09979, EC 5.1.99.1). Catalysed by methylmalonyl-CoA/ethylmalonyl-CoA epimerase: B1H19_27645, B1H19_35565.
(2R)-Ethylmalonyl-CoA <=> (2S)-Methylsuccinyl-CoA (R09292, EC 5.4.99.63). Catalysed by ethylmalonyl-CoA mutase: B1H19_32465.
Hydrogen peroxide => Oxygen. 2 Hydrogen peroxide <=> Oxygen + 2 H2O (R00009, EC 1.11.1.6). Catalysed by catalase: B1H19_26915, B1H19_31910.
(S)-Malate <=> Pyruvate. (S)-Malate + NAD+ <=> Pyruvate + CO2 + NADH + H+ (R00214, EC 1.1.1.38). Catalysed by malate dehydrogenase (oxaloacetate-decarboxylating): B1H19_16345, B1H19_27245.
Acetate => Acetyl-CoA. ATP + Acetate + CoA <=> AMP + Diphosphate + Acetyl-CoA (R00235, EC 6.2.1.1). Catalysed by acetyl-CoA synthetase: B1H19_03740, B1H19_23005.
10-Formyltetrahydrofolate => 5,10-Methenyltetrahydrofolate. 5,10-Methenyltetrahydrofolate + H2O <=> 10-Formyltetrahydrofolate + H+ (R01655, EC 3.5.4.9). Catalysed by methylenetetrahydrofolate dehydrogenase (NADP+) / methenyltetrahydrofolate cyclohydrolase: B1H19_25190.
5,10-Methenyltetrahydrofolate => 5,10-Methylenetetrahydrofolate. 5,10-Methylenetetrahydrofolate + NADP+ <=> 5,10-Methenyltetrahydrofolate + NADPH (R01220, EC 1.5.1.5). Catalysed by methylenetetrahydrofolate dehydrogenase (NADP+) / methenyltetrahydrofolate cyclohydrolase: B1H19_25190.
5,10-Methylenetetrahydrofolate => 5-Methyltetrahydrofolate. 5-Methyltetrahydrofolate + NAD+ <=> 5,10-Methylenetetrahydrofolate + NADH + H+ (R07168, EC 1.5.1.54). Catalysed by methylenetetrahydrofolate reductase (NADH): B1H19_12445.
Propanoyl-CoA => Propenoyl-CoA. Propanoyl-CoA + Oxygen <=> Propenoyl-CoA + Hydrogen peroxide (R12356, EC 1.3.3.6). Catalysed by acyl-CoA oxidase: B1H19_06625.
3-Oxopropanoate => Acetyl-CoA. 3-Oxopropanoate + CoA + NAD+ <=> Acetyl-CoA + CO2 + NADH + H+ (R00705, EC 1.2.1.18, 1.2.1.27). Catalysed by malonate-semialdehyde dehydrogenase (acetylating) / methylmalonate-semialdehyde dehydrogenase: B1H19_15450.
3-Oxopropanoate => Acetyl-CoA. 3-Oxopropanoate + CoA + NADP+ <=> Acetyl-CoA + CO2 + NADPH + H+ (R00706, EC 1.2.1.18). Catalysed by malonate-semialdehyde dehydrogenase (acetylating) / methylmalonate-semialdehyde dehydrogenase: B1H19_15450.
O-Acetyl-L-serine + Hydrogen sulfide => L-Cysteine. O-Acetyl-L-serine + Hydrogen sulfide <=> L-Cysteine + Acetate (R00897, EC 2.5.1.47). Catalysed by cysteine synthase: B1H19_08530.
D-Ribose 5-phosphate <=> 5-Phospho-alpha-D-ribose 1-diphosphate. ATP + D-Ribose 5-phosphate <=> AMP + 5-Phospho-alpha-D-ribose 1-diphosphate (R01049, EC 2.7.6.1). Catalysed by ribose-phosphate pyrophosphokinase: B1H19_17245.
L-Glutamate => L-threo-3-Methylaspartate. L-threo-3-Methylaspartate <=> L-Glutamate (R00262, EC 5.4.99.1). Catalysed by methylaspartate mutase sigma subunit: B1H19_35605; methylaspartate mutase epsilon subunit: B1H19_35590.
(S)-Malate <=> Acetyl-CoA + Glyoxylate. (S)-Malate + CoA <=> Acetyl-CoA + H2O + Glyoxylate (R00472, EC 2.3.3.9). Catalysed by malate synthase: B1H19_31975.
Pyruvate => Acetyl-CoA. Pyruvate + CoA + NAD+ <=> Acetyl-CoA + CO2 + NADH + H+ (R00209, EC 1.2.1.104). Catalysed by pyruvate dehydrogenase E1 component subunit alpha: B1H19_03735; pyruvate dehydrogenase E1 component subunit beta: B1H19_03730; pyruvate dehydrogenase E1 component: B1H19_12820, B1H19_14020; dihydrolipoyl dehydrogenase: B1H19_12805; pyruvate dehydrogenase E2 component (dihydrolipoyllysine-residue acetyltransferase): B1H19_03725, B1H19_12810.
Butanoyl-CoA => Crotonoyl-CoA. Butanoyl-CoA + FAD <=> FADH2 + Crotonoyl-CoA (R01175, EC 1.3.3.6). Catalysed by acyl-CoA oxidase: B1H19_06625.
Crotonoyl-CoA => Butanoyl-CoA. Butanoyl-CoA + NADP+ <=> Crotonoyl-CoA + NADPH + H+ (R09738, EC 1.3.1.86). Catalysed by crotonyl-CoA reductase: B1H19_32470.
(S)-3-Hydroxybutanoyl-CoA <=> Acetoacetyl-CoA. (S)-3-Hydroxybutanoyl-CoA + NADP+ <=> Acetoacetyl-CoA + NADPH + H+ (R01976, EC 1.1.1.157). Catalysed by 3-hydroxybutyryl-CoA dehydrogenase: B1H19_09910, B1H19_21060, B1H19_27580, B1H19_32480.
2-Oxoglutarate => Succinyl-CoA. 2-Oxoglutarate + CoA + NAD+ <=> Succinyl-CoA + CO2 + NADH + H+ (R08549, EC 1.2.1.105). Catalysed by dihydrolipoyl dehydrogenase: B1H19_12805; multifunctional 2-oxoglutarate metabolism enzyme: B1H19_27275.
alpha-D-Glucose 6-phosphate <=> beta-D-Fructose 6-phosphate (R02740, EC 5.3.1.9). Catalysed by glucose-6-phosphate isomerase: B1H19_11635.
L-Serine => Ammonia + Pyruvate. L-Serine <=> Pyruvate + Ammonia (R00220, EC 4.3.1.17, 4.3.1.19). Catalysed by L-serine dehydratase: B1H19_27960; threonine dehydratase: B1H19_25935.
Formate => CO2. Formate + NAD+ <=> H+ + CO2 + NADH (R00519, EC 1.17.1.9). Catalysed by formate dehydrogenase subunit gamma: B1H19_10400.
D-Gluconic acid => 6-Phospho-D-gluconate. ATP + D-Gluconic acid <=> ADP + 6-Phospho-D-gluconate (R01737, EC 2.7.1.12). Catalysed by gluconokinase: B1H19_25485.
Formaldehyde => Formate. S-(Hydroxymethyl)glutathione + NAD+ <=> S-Formylglutathione + NADH + H+ (R06983, EC 1.1.1.284). Catalysed by S-(hydroxymethyl)glutathione dehydrogenase / alcohol dehydrogenase: B1H19_10555, B1H19_13360.

This pathway is Carbon metabolism - Streptomyces gilvosporeus.
KEGG pathway sgv01200
Class: Pathway map

[Modules complete in this genome]
Serine biosynthesis, glycerate-3P => serine (M00020)
Citrate cycle, first carbon oxidation, oxaloacetate => 2-oxoglutarate (M00010)
Citrate cycle, second carbon oxidation, 2-oxoglutarate => oxaloacetate (M00011)
Glycolysis, core module involving three-carbon compounds (M00002)
Pentose phosphate pathway (Pentose phosphate cycle) (M00004)
PRPP biosynthesis, ribose-5P => PRPP (M00005)
Pentose phosphate pathway, oxidative phase, glucose-6P => ribulose-5P (M00006)
Glycolysis (Embden-Meyerhof pathway), glucose => pyruvate (M00001)
Pentose phosphate pathway, non-oxidative phase, fructose-6P => ribose-5P (M00007)
Citrate cycle (TCA cycle, Krebs cycle) (M00009)
Propanoyl-CoA metabolism, propanoyl-CoA => succinyl-CoA (M00741)
Glycine cleavage system (M00621)
Phosphate acetyltransferase-acetate kinase pathway, acetyl-CoA => acetate (M00579)
CAM (Crassulacean acid metabolism), dark (M00168)
Pyruvate oxidation, pyruvate => acetyl-CoA (M00307)
